gapfilled_cpd15432_c0 (C-CoMP-STC/GEM-mit1002): Nicotinate and nicotinamide metabolism
Organism: an organism or community that the file does not name
12 reactions and 15 genes.
The model file names no subsystems; reactions are grouped by the subsystem or pathway that their identifiers have in BiGG, VMH, KEGG or MetaCyc, so a group may be only a fragment of its pathway.

reaction | equation | compartment | EC | gene rule | PMID
NAD+ phosphohydrolase | H2O + NAD => AMP + 2 H+ + Nicotinamide ribonucleotide | cytosol | 3.6.1.22, 3.6.1.9 | 3676 | -
Nicotinamide ribonucleotide phosphohydrolase | H2O + Nicotinamide ribonucleotide => Phosphate + N-Ribosylnicotinamide | cytosol | 3.1.3.5 | 684 | -
Nicotinamide-D-ribonucleotide amidohydrolase | H2O + Nicotinamide ribonucleotide <=> NH3 + Nicotinate ribonucleotide | cytosol | 3.5.1.42 | 930 | -
Nicotinate D-ribonucleotide phosphohydrolase | H2O + Nicotinate ribonucleotide => Phosphate + Nicotinate D-ribonucleoside | cytosol | 3.1.3.5 | 849 or 498 or 684 | -
ATP:nicotinamide-nucleotide adenylyltransferase | ATP + Nicotinate ribonucleotide <=> PPi + Deamido-NAD | cytosol | 2.7.7.1, 2.7.7.18 | 1777 | -
deamido-NAD+:ammonia ligase (AMP-forming) | ATP + NH3 + Deamido-NAD => NAD + PPi + AMP + 2 H+ | cytosol | 6.3.1.5, 6.3.5.1 | 2637 | -
ATP:nicotinamide-nucleotide adenylyltransferase | ATP + Nicotinamide ribonucleotide => NAD + PPi | cytosol | 2.7.7.1, 2.7.7.18 | 1777 | -
NADPH:NAD+ oxidoreductase (B-specific) | NAD + NADPH <=> NADH + NADP | cytosol | 1.6.1.1, 1.6.1.2, 1.6.1.3 | 3260 or 3786 or 3788 or 3787 | -
ATP:NAD+ 2'-phosphotransferase | ATP + NAD => NADP + ADP + H+ | cytosol | 2.7.1.23 | 1392 | -
L-aspartate:oxygen oxidoreductase | O2 + L-Aspartate => H2O2 + H+ + Iminoaspartate | cytosol | 1.4.3.16 | 2630 | -
glycerone phosphate:iminosuccinate alkyltransferase (cyclizing) | Glycerone-phosphate + Iminoaspartate => 2 H2O + Phosphate + Quinolinate | cytosol | 2.5.1.72 | 1301 | -
Nicotinate-nucleotide:pyrophosphate phosphoribosyltransferase (carboxylating) | H+ + PRPP + Quinolinate => CO2 + PPi + Nicotinate ribonucleotide | cytosol | 2.4.2.19 | 2905 | -

Genes: 1301, 849, 498, 684, 930, 2905, 1777, 3676, 3260, 3786, 3788, 3787, 1392, 2630, 2637